1229492.3 (emmamglass/PATHGENN): Benzoate degradation
Organism: Staphylococcus aureus 08BA02176
8 reactions and 10 genes.
The model file names no subsystems; reactions are grouped by the subsystem or pathway that their identifiers have in BiGG, VMH, KEGG or MetaCyc, so a group may be only a fragment of its pathway.
The model names genes by KEGG entries, such as sscu:CEP64_11260. These are probably homologs, not this organism's own genes.

reaction | equation | compartment | EC | gene rule | PMID
4-Carboxymethylbut-3-en-4-olide enol-lactonohydrolase | 3-oxoadipate-enol-lactone + H2O ⇌ 3-Oxoadipate + H+ | cytosol | 3.1.1.24 | sscu:CEP64_11260 or pyg:AWM70_15485 or pgq:FK545_10920 | -
2,3-Dihydroxybenzoate carboxy-lyase | 2,3-Dihydroxybenzoate + H+ → Catechol + CO2 | cytosol | 4.1.1.46 | psin:CAK95_14285 | -
Catechol:oxygen 2,3-oxidoreductase(decyclizing) | O2 + Catechol → 2-Hydroxymuconic semialdehyde + H+ | cytosol | 1.13.11.2 | sud:ST398NM01_1192 or sud:ST398NM01_2574 | -
2-Hydroxy-4-oxobutane-1,2,4-tricarboxylate 2,3-hydro-lyase | 4-Carboxy-4-hydroxy-2-oxoadipate ⇌ 4-Oxalomesaconate + H2O | cytosol | 4.2.1.83 | mse:Msed_1056 | -
3-hydroxypimeloyl-CoA:NAD+ oxidoreductase | 3-Hydroxypimelyl-CoA + NAD ⇌ 3-Ketopimelyl-CoA + NADH + H+ | cytosol | 1.1.1.259 | sud:ST398NM01_0242 | -
dicarboxylate 3oxoacyl-coa thiolase (c7:0) | 3-Ketopimelyl-CoA + CoA ⇌ Glutaryl-CoA + Acetyl-CoA | cytosol | 2.3.1.- | sug:SAPIG0241 | -
2,3-dihydroxybenzenesulfonate 2,3-dioxygenase | 3-Sulfocatechol + H2O + O2 → 2 H+ + Sulfite + 2-Hydroxymuconate | cytosol | 1.13.11.2 | sud:ST398NM01_1192 or sud:ST398NM01_2574 | -
4-oxalocrotonate tautomerase | 2-Hydroxymuconate ⇌ 4-Oxalocrotonate | cytosol | 5.3.2.-, 5.3.2.6 | sau:SAS044 | -